A KEGG organism pathway
Organism: Staphylococcus aureus subsp. aureus MRSA252 (MRSA) (Prokaryotes > Bacteria > Bacilli > Staphylococcus)
Projected from a reference pathway through KEGG orthologs, so not all of it need apply to this organism.

Reaction sequence 1
Step 1: L-Glutamyl-tRNA(Glu) => (S)-4-Amino-5-oxopentanoate. L-Glutamyl-tRNA(Glu) + NADPH + H+ <=> (S)-4-Amino-5-oxopentanoate + tRNA(Glu) + NADP+ (R04109, EC 1.2.1.70). Catalysed by glutamyl-tRNA reductase: hemA (SAR1752).
Step 2: (S)-4-Amino-5-oxopentanoate => 5-Aminolevulinate. 5-Aminolevulinate <=> (S)-4-Amino-5-oxopentanoate (R02272, EC 5.4.3.8). Catalysed by glutamate-1-semialdehyde 2,1-aminomutase: SAR1954, hemL (SAR1747).
Step 3: 5-Aminolevulinate => Porphobilinogen. 2 5-Aminolevulinate <=> Porphobilinogen + 2 H2O (R00036, EC 4.2.1.24). Catalysed by porphobilinogen synthase: hemB (SAR1748).
Step 4: Porphobilinogen => Hydroxymethylbilane. 4 Porphobilinogen + H2O <=> Hydroxymethylbilane + 4 Ammonia (R00084, EC 2.5.1.61). Catalysed by hydroxymethylbilane synthase: hemC (SAR1750).
Step 5: Hydroxymethylbilane => Uroporphyrinogen III. Hydroxymethylbilane <=> Uroporphyrinogen III + H2O (R03165, EC 4.2.1.75). Catalysed by uroporphyrinogen-III synthase: hemD (SAR1749).
Step 6: Uroporphyrinogen III => Coproporphyrinogen III. Uroporphyrinogen III <=> Coproporphyrinogen III + 4 CO2 (R03197, EC 4.1.1.37). Catalysed by uroporphyrinogen decarboxylase: hemE (SAR1925).
Step 7: Coproporphyrinogen III => Coproporphyrin III. Coproporphyrinogen III + 3 Oxygen <=> Coproporphyrin III + 3 Hydrogen peroxide (R04178, EC 1.3.3.15). Catalysed by protoporphyrinogen/coproporphyrinogen III oxidase: hemY (SAR1923).
Step 8: Coproporphyrin III => Fe-coproporphyrin III. Fe-coproporphyrin III + 2 H+ <=> Coproporphyrin III + Fe2+ (R11329, EC 4.99.1.9). Catalysed by protoporphyrin/coproporphyrin ferrochelatase: hemH (SAR1924).
Step 9: Fe-coproporphyrin III => Heme. Fe-coproporphyrin III + 2 Hydrogen peroxide <=> Heme + 2 CO2 + 4 H2O (R11522, EC 1.3.98.5). Catalysed by hydrogen peroxide-dependent heme synthase: SAR0593.

Reaction sequence 2 (genes listed for only part of it)
Step 1: L-Glutamate => L-Glutamyl-tRNA(Glu). Reaction R05578. No gene is listed for this step.
Step 2: L-Glutamyl-tRNA(Glu) => (S)-4-Amino-5-oxopentanoate. Reaction R04109 (hemA), as in step 1 of reaction sequence 1.
Step 3: (S)-4-Amino-5-oxopentanoate => 5-Aminolevulinate. Reaction R02272 (SAR1954, hemL), as in step 2 of reaction sequence 1.
Step 4: 5-Aminolevulinate => Porphobilinogen. Reaction R00036 (hemB), as in step 3 of reaction sequence 1.
Step 5: Porphobilinogen => Hydroxymethylbilane. Reaction R00084 (hemC), as in step 4 of reaction sequence 1.
Step 6: Hydroxymethylbilane => Uroporphyrinogen III. Reaction R03165 (hemD), as in step 5 of reaction sequence 1.
Step 7: Uroporphyrinogen III => Coproporphyrinogen III. Reaction R03197 (hemE), as in step 6 of reaction sequence 1.
Step 8: Coproporphyrinogen III => Protoporphyrinogen IX. Reaction R03220 or R06895. No gene is listed for this step.
Step 9: Protoporphyrinogen IX => Protoporphyrin. Protoporphyrinogen IX + 3 Oxygen <=> Protoporphyrin + 3 Hydrogen peroxide (R03222, EC 1.3.3.4). Catalysed by protoporphyrinogen/coproporphyrinogen III oxidase: hemY.
Step 10: Protoporphyrin => Heme. Protoporphyrin + Fe2+ <=> Heme + 2 H+ (R00310, EC 4.98.1.1). Catalysed by protoporphyrin/coproporphyrin ferrochelatase: hemH.

Reaction sequence 3 (genes listed for only part of it)
Step 1: L-Glutamyl-tRNA(Glu) => (S)-4-Amino-5-oxopentanoate. Reaction R04109 (hemA), as in step 1 of reaction sequence 1.
Step 2: (S)-4-Amino-5-oxopentanoate => 5-Aminolevulinate. Reaction R02272 (SAR1954, hemL), as in step 2 of reaction sequence 1.
Step 3: 5-Aminolevulinate => Porphobilinogen. Reaction R00036 (hemB), as in step 3 of reaction sequence 1.
Step 4: Porphobilinogen => Hydroxymethylbilane. Reaction R00084 (hemC), as in step 4 of reaction sequence 1.
Step 5: Hydroxymethylbilane => Uroporphyrinogen III. Reaction R03165 (hemD), as in step 5 of reaction sequence 1.
Step 6: Uroporphyrinogen III => Precorrin 2. 2 S-Adenosyl-L-methionine + Uroporphyrinogen III <=> 2 S-Adenosyl-L-homocysteine + Precorrin 2 (R03194, EC 2.1.1.107). Catalysed by uroporphyrin-III C-methyltransferase: SAR2487.
Step 7: Precorrin 2 => Sirohydrochlorin. Precorrin 2 + NAD+ <=> Sirohydrochlorin + NADH + H+ (R03947, EC 1.3.1.76). Catalysed by precorrin-2 dehydrogenase: SAR2697.
Step 8: Sirohydrochlorin => Siroheme. Reaction R02864. No gene is listed for this step.

Further reactions
Uroporphyrinogen I => Coproporphyrinogen I. Uroporphyrinogen I <=> Coproporphyrinogen I + 4 CO2 (R04972, EC 4.1.1.37). Catalysed by uroporphyrinogen decarboxylase: hemE.
Heme => Heme O. Heme + H2O + trans,trans-Farnesyl diphosphate <=> Heme O + Diphosphate (R07411, EC 2.5.1.141). Catalysed by heme o synthase: ctaB (SAR1090).
Heme O => Heme A. Heme O + H2O + 2 Acceptor <=> Heme A + 2 Reduced acceptor (R07412, EC 1.17.99.9). Catalysed by heme a synthase: ctaA (SAR1089).
Heme => 5-Oxo-delta-bilirubin + Fe2+. Heme + 5 Reduced acceptor + 4 Oxygen <=> 5-Oxo-delta-bilirubin + Fe2+ + Formaldehyde + 5 Acceptor + 4 H2O (R10468, EC 1.14.99.48). Catalysed by heme oxygenase (staphylobilin-producing): SAR0167, SAR1109.

Name of this pathway: Porphyrin metabolism - Staphylococcus aureus subsp. aureus MRSA252 (MRSA)
KEGG pathway sar00860
Class: Metabolism > Metabolism of cofactors and vitamins

Modules complete in this genome
Heme biosynthesis, bacteria, glutamyl-tRNA => coproporphyrin III => heme (M00926)
